One subsystem of 142 (SBRG/bigg_models), a genome-scale metabolic model of an organism or community that the file does not name: 228 reactions and 180 genes (part 1 of 2).

- apoprotein + Coenzyme A → H+ + Adenosine 3',5'-bisphosphate + acyl carrier protein in the cytosol. Acyl-carrier protein synthase (EC 2.7.8.7), encoded by EcolC_0241 or EcolC_1114.
- L-Glutamine + chorismate → 4-amino-4-deoxychorismate + L-Glutamate in the cytosol. 4-amino-4-deoxychorismate synthase (EC 2.6.1.85), encoded by EcolC_0352 and EcolC_1821.
- 4-amino-4-deoxychorismate → Pyruvate + 4-Aminobenzoate + H+ in the cytosol. 4-aminobenzoate synthase (EC 4.1.3.38), encoded by EcolC_2505.
- 4-Aminobenzoate + 6-hydroxymethyl-dihydropterin pyrophosphate → Dihydropteroate + Diphosphate in the cytosol. Dihydropteroate synthase (EC 2.5.1.15), encoded by EcolC_0523.
- ATP + Dihydropteroate + L-Glutamate → Phosphate + ADP + H+ + 7,8-Dihydrofolate in the cytosol. Dihydrofolate synthase (EC 6.3.2.12, 6.3.2.17), encoded by EcolC_1337.
- H+ + 7,8-Dihydrofolate + Nicotinamide adenine dinucleotide phosphate - reduced ⇌ 5,6,7,8-Tetrahydrofolate + Nicotinamide adenine dinucleotide phosphate in the cytosol. Dihydrofolate reductase (EC 1.5.1.3), encoded by EcolC_2024 or EcolC_3607.
- H+ + Glyceraldehyde 3-phosphate + Pyruvate → CO2 + 1-deoxy-D-xylulose 5-phosphate in the cytosol. 1-deoxy-D-xylulose 5-phosphate synthase (EC 2.2.1.7), encoded by EcolC_3213.
- H+ + 1-deoxy-D-xylulose 5-phosphate + Nicotinamide adenine dinucleotide phosphate - reduced → Nicotinamide adenine dinucleotide phosphate + 2-C-methyl-D-erythritol 4-phosphate in the cytosol. 1-deoxy-D-xylulose reductoisomerase (EC 1.1.1.267), encoded by EcolC_3487.
- H+ + CTP + 2-C-methyl-D-erythritol 4-phosphate → Diphosphate + 4-(cytidine 5'-diphospho)-2-C-methyl-D-erythritol in the cytosol. 2-C-methyl-D-erythritol 4-phosphate cytidylyltransferase (EC 2.7.7.60), encoded by EcolC_0965.
- 4-(cytidine 5'-diphospho)-2-C-methyl-D-erythritol + ATP → ADP + H+ + 2-phospho-4-(cytidine 5'-diphospho)-2-C-methyl-D-erythritol in the cytosol. 4-(cytidine 5'-diphospho)-2-C-methyl-D-erythritol kinase (EC 2.7.1.148), encoded by EcolC_2418.
- 2-phospho-4-(cytidine 5'-diphospho)-2-C-methyl-D-erythritol → CMP + 2-C-methyl-D-erythritol 2,4-cyclodiphosphate in the cytosol. 2-C-methyl-D-erythritol 2,4-cyclodiphosphate synthase (EC 4.6.1.12), encoded by EcolC_0966.
- H+ + 2-C-methyl-D-erythritol 2,4-cyclodiphosphate + 2 Flavodoxin reduced → 1-hydroxy-2-methyl-2-(E)-butenyl 4-diphosphate + H2O + 2 flavodoxin semi oxidized in the cytosol. 2C-methyl-D-erythritol 2,4 cyclodiphosphate dehydratase, encoded by (EcolC_0814 and EcolC_1162) or (EcolC_2972 and EcolC_1162).
- H+ + 1-hydroxy-2-methyl-2-(E)-butenyl 4-diphosphate + Nicotinamide adenine dinucleotide - reduced → H2O + Nicotinamide adenine dinucleotide + Dimethylallyl diphosphate in the cytosol. 1-hydroxy-2-methyl-2-(E)-butenyl 4-diphosphate reductase (dmpp) (EC 1.17.1.2), encoded by EcolC_3626.
- Isopentenyl diphosphate + Dimethylallyl diphosphate → Geranyl diphosphate + Diphosphate in the cytosol. Dimethylallyltranstransferase (EC 2.5.1.1), encoded by EcolC_3212.
- Isopentenyl diphosphate + Geranyl diphosphate → Diphosphate + Farnesyl diphosphate in the cytosol. Geranyltranstransferase (EC 2.5.1.10), encoded by EcolC_3212.
- H2O + Farnesyl diphosphate + Protoheme → Diphosphate + Heme O in the cytosol. Heme O synthase (EC 2.5.1.-), encoded by EcolC_3205.
- 5 Isopentenyl diphosphate + Farnesyl diphosphate → all-trans-Octaprenyl diphosphate + 5 Diphosphate in the cytosol. Octaprenyl pyrophosphate synthase (EC 2.5.1.90), encoded by EcolC_0513.
- H+ + all-trans-Octaprenyl diphosphate + 1,4-Dihydroxy-2-naphthoate → CO2 + Diphosphate + 2-Demethylmenaquinol 8 in the cytosol. 1,4-dihydroxy-2-naphthoate octaprenyltransferase (EC 2.5.1.74), encoded by EcolC_4088.
- S-Adenosyl-L-methionine + 2-Demethylmenaquinol 8 → H+ + S-Adenosyl-L-homocysteine + Menaquinol 8 in the cytosol. S-adenosylmethione:2-demthylmenaquinole methyltransferase (menaquinone 8) (EC 2.1.1.163), encoded by EcolC_4175.
- all-trans-Octaprenyl diphosphate + 4-Hydroxybenzoate → Diphosphate + 3-Octaprenyl-4-hydroxybenzoate in the cytosol. Hydroxybenzoate octaprenyltransferase (EC 2.5.1.39), encoded by EcolC_3988.
- H+ + 3-Octaprenyl-4-hydroxybenzoate → CO2 + 2-Octaprenylphenol in the cytosol. Octaprenyl-hydroxybenzoate decarboxylase (EC 4.1.1.98), encoded by EcolC_4167 and EcolC_1341.
- 2-Octaprenylphenol + 0.5 O2 → 2-Octaprenyl-6-hydroxyphenol in the cytosol. 2-Octaprenylphenol hydroxylase, encoded by EcolC_4173.
- 2-Octaprenyl-6-hydroxyphenol + S-Adenosyl-L-methionine → H+ + S-Adenosyl-L-homocysteine + 2-Octaprenyl-6-methoxyphenol in the cytosol. 2-octaprenyl-6-hydroxyphenol methylase (EC 2.1.1.222), encoded by EcolC_1419.
- 2-Octaprenyl-6-methoxyphenol + 0.5 O2 → 2-Octaprenyl-6-methoxy-1,4-benzoquinol in the cytosol. 2-octaprenyl-6-methoxyphenol hydroxylase, encoded by EcolC_0802.
- 2-Octaprenyl-6-methoxy-1,4-benzoquinol + S-Adenosyl-L-methionine → H+ + S-Adenosyl-L-homocysteine + 2-Octaprenyl-3-methyl-6-methoxy- 1,4-benzoquinol in the cytosol. 2-Octaprenyl-6-methoxy-benzoquinol methylase (EC 2.1.1.201), encoded by EcolC_4175.
- 2-Octaprenyl-3-methyl-6-methoxy- 1,4-benzoquinol + 0.5 O2 → 2-Octaprenyl-3-methyl-5-hydroxy-6-methoxy-1,4-benzoquinol in the cytosol. 2-Octaprenyl-3-methyl-6-methoxy-1,4-benzoquinol hydroxylase, encoded by EcolC_2983.
- 2-Octaprenyl-3-methyl-5-hydroxy-6-methoxy-1,4-benzoquinol + S-Adenosyl-L-methionine → H+ + Ubiquinol-8 + S-Adenosyl-L-homocysteine in the cytosol. 3-Dimethylubiquinonol 3-methyltransferase (EC 2.1.1.64), encoded by EcolC_1419.
- 2 ATP + Nicotinamide adenine dinucleotide + 3 H2O + 2-Octaprenyl-3-methyl-6-methoxy- 1,4-benzoquinol → 2 ADP + 3 H+ + 2 Phosphate + Nicotinamide adenine dinucleotide - reduced + 2-Octaprenyl-3-methyl-5-hydroxy-6-methoxy-1,4-benzoquinol in the cytosol. 2-Octaprenyl-3-methyl-6-methoxy-1,4-benzoquinol hydroxylase (anaerobic), no gene assigned.
- 3 H2O + 2 ATP + Nicotinamide adenine dinucleotide + 2-Octaprenyl-6-methoxyphenol → 3 H+ + 2-Octaprenyl-6-methoxy-1,4-benzoquinol + 2 ADP + 2 Phosphate + Nicotinamide adenine dinucleotide - reduced in the cytosol. 2-octaprenyl-6-methoxyphenol hydroxylase (anaerobic), no gene assigned.
- 2 ATP + 3 H2O + Nicotinamide adenine dinucleotide + 2-Octaprenylphenol → 2 ADP + 2-Octaprenyl-6-hydroxyphenol + 2 Phosphate + 3 H+ + Nicotinamide adenine dinucleotide - reduced in the cytosol. 2-Octaprenylphenol hydroxylase (anaerobic), no gene assigned.
- Farnesyl diphosphate + 8 Isopentenyl diphosphate → 8 Diphosphate + Undecaprenyl diphosphate in the cytosol. Undecaprenyl diphosphate synthase (EC 2.5.1, 2.5.1.31, 2.5.1.), encoded by EcolC_3486.
- Isopentenyl diphosphate ⇌ Dimethylallyl diphosphate in the cytosol. Isopentenyl-diphosphate D-isomerase (EC 5.3.3.2), encoded by EcolC_0820.
- H+ + Nicotinamide adenine dinucleotide - reduced + 1-hydroxy-2-methyl-2-(E)-butenyl 4-diphosphate → H2O + Nicotinamide adenine dinucleotide + Isopentenyl diphosphate in the cytosol. 1-hydroxy-2-methyl-2-(E)-butenyl 4-diphosphate reductase (ipdp) (EC 1.17.1.2), encoded by EcolC_3626.
- Nicotinamide adenine dinucleotide - reduced + 2-C-methyl-D-erythritol 2,4-cyclodiphosphate → 1-hydroxy-2-methyl-2-(E)-butenyl 4-diphosphate + H2O + Nicotinamide adenine dinucleotide in the cytosol. 2C-methyl-D-erythritol 2,4 cyclodiphosphate dehydratase, encoded by EcolC_1162.
- 1-deoxy-D-xylulose 5-phosphate + Nicotinamide adenine dinucleotide + O-Phospho-4-hydroxy-L-threonine → Phosphate + CO2 + Pyridoxine 5'-phosphate + H+ + 2 H2O + Nicotinamide adenine dinucleotide - reduced in the cytosol. Pyridoxine 5'-phosphate synthase, encoded by EcolC_3603 and EcolC_1113.
- Pyridoxine 5'-phosphate + Nicotinamide adenine dinucleotide → H+ + Nicotinamide adenine dinucleotide - reduced + Pyridoxal 5'-phosphate in the cytosol. Pyridoxine 5'-phosphate oxidase (anaerboic, no gene assigned.
- D-Alanine + Pyridoxal 5'-phosphate → Pyruvate + Pyridoxamine 5'-phosphate in the cytosol. D-alanine transaminase, encoded by EcolC_1126 or EcolC_2726.
- Pyridoxamine 5'-phosphate + H2O → Pyridoxamine + Phosphate in the cytosol. Hypothetical enyme (EC 3.1.3.74), no gene assigned.
- Pyridoxamine + ATP → H+ + ADP + Pyridoxamine 5'-phosphate in the cytosol. Pyridoxamine kinase (EC 2.7.1.35), encoded by EcolC_1260.
- H2O + O2 + Pyridoxamine 5'-phosphate → Hydrogen peroxide + Ammonium + Pyridoxal 5'-phosphate in the cytosol. Pyridoxamine 5'-phosphate oxidase (EC 1.4.3.5), encoded by EcolC_1991.
- Pyridoxal 5'-phosphate + L-Alanine → Pyruvate + Pyridoxamine 5'-phosphate in the cytosol. Alanine transaminase, encoded by EcolC_2726 or EcolC_1126.
- Pyridoxal 5'-phosphate + H2O → Phosphate + Pyridoxal in the cytosol. Pyridoxal 5-phosphate phosphatase (EC 3.1.3.74), encoded by cof or EcolC_4182 or EcolC_2896.
- ATP + Pyridoxal → ADP + H+ + Pyridoxal 5'-phosphate in the cytosol. Pyridoxal kinase (EC 2.7.1.35), encoded by EcolC_1993 or EcolC_1260.
- O2 + Pyridoxine 5'-phosphate → Hydrogen peroxide + Pyridoxal 5'-phosphate in the cytosol. Pyridoxine 5'-phosphate oxidase (EC 1.4.3.5), encoded by EcolC_1991.
- Pyridoxine 5'-phosphate + H2O → Phosphate + Pyridoxine in the cytosol. Pyridoxine 5-phosphate phosphatase (EC 3.1.3.74), encoded by EcolC_2896.
- ATP + Pyridoxine → H+ + Pyridoxine 5'-phosphate + ADP in the cytosol. Pyridoxine kinase (EC 2.7.1.35), encoded by EcolC_1260.
- IscS with bound sulfur + H+ + 1-deoxy-D-xylulose 5-phosphate + ATP + dehydroglycine + Nicotinamide adenine dinucleotide phosphate - reduced → CO2 + IscS sulfur acceptor protein + 2 H2O + Nicotinamide adenine dinucleotide phosphate + Diphosphate + 4-Methyl-5-(2-phosphoethyl)-thiazole + AMP in the cytosol. Thiazole phosphate synthesis, encoded by EcolC_1147 and EcolC_4033 and EcolC_4036 and EcolC_3210 and EcolC_4034.
- H+ + 4-Methyl-5-(2-phosphoethyl)-thiazole + 2-Methyl-4-amino-5-hydroxymethylpyrimidine diphosphate → Diphosphate + Thiamin monophosphate in the cytosol. Thiamine-phosphate diphosphorylase (EC 2.5.1.3), encoded by EcolC_4032.
- ATP + Thiamin monophosphate → ADP + Thiamine diphosphate in the cytosol. Thiamine-phosphate kinase (EC 2.7.4.16), encoded by EcolC_3216.
- Thiamine diphosphate + H2O → H+ + Phosphate + Thiamin monophosphate in the cytosol. Thiamin pyrophosphatase (EC 3.6.1, 3.6.1.-, 3.6.1.15), encoded by EcolC_2469.
- H+ + ADP + Thiamine diphosphate → adenosine thiamine triphosphate + Phosphate in the cytosol. ThDP adenylyl transferase (EC 2.7.7), no gene assigned.
- L-Cysteine + IscS sulfur acceptor protein → IscS with bound sulfur + L-Alanine in the cytosol. ISC Cysteine desulfuration, encoded by EcolC_1147.
- Pimeloyl-[acyl-carrier protein] + L-Alanine → CO2 + 8-Amino-7-oxononanoate + acyl carrier protein in the cytosol. 8-amino-7-oxononanoate synthase (EC 2.3.1.47), encoded by EcolC_2867.
- S-Adenosyl-L-methionine + 8-Amino-7-oxononanoate ⇌ S-Adenosyl-4-methylthio-2-oxobutanoate + 7,8-Diaminononanoate in the cytosol. Adenosylmethionine-8-amino-7-oxononanoate transaminase (EC 2.6.1.62), encoded by EcolC_2869.
- CO2 + ATP + 7,8-Diaminononanoate → Phosphate + Dethiobiotin + 3 H+ + ADP in the cytosol. Dethiobiotin synthase (EC 6.3.3.3), encoded by EcolC_2865.
- [2Fe-2S] iron-sulfur cluster + S-Adenosyl-L-methionine + Dethiobiotin → H+ + 5'-Deoxyadenosine + L-Methionine + Biotin + [2Fe-1S] desulfurated iron-sulfur cluster in the cytosol. Biotin synthase, encoded by EcolC_2868.
- IscU scaffold protein + IscS with bound sulfur + [2Fe-1S] desulfurated iron-sulfur cluster → 4 H+ + IscS sulfur acceptor protein + IscU with bound [2Fe-2S] cluster in the cytosol. ISC [2Fe-2S] regeneration, encoded by EcolC_1147 and EcolC_1148.
- 2 IscS with bound sulfur + IscU with bound [2Fe-2S] cluster + Flavin adenine dinucleotide reduced + 2 Fe2+ → 6 H+ + Flavin adenine dinucleotide oxidized + 2 IscS sulfur acceptor protein + IscU with two bound [2Fe-2S] clusters in the cytosol. ISC [2Fe-2S] Synthesis II, encoded by EcolC_4200 and EcolC_1147 and EcolC_1148.
- 2 H+ + IscU with two bound [2Fe-2S] clusters + Flavin adenine dinucleotide reduced → Flavin adenine dinucleotide oxidized + IscU with bound [4Fe-4S] cluster in the cytosol. ISC [4Fe-4S] Reduction, encoded by EcolC_1148.
- 4 H+ + IscU with bound [4Fe-4S] cluster → IscU scaffold protein + [4Fe-4S] iron-sulfur cluster in the cytosol. ISC [4Fe-4S] Transfer, encoded by EcolC_1149 and EcolC_1148.
- 2 H+ + 2 [4Fe-4S] iron-sulfur cluster + Hydrogen peroxide → 2 [3Fe-4S] damaged iron-sulfur cluster + 2 H2O + 2 Fe3+ in the cytosol. Iron-sulfur cluster damage (peroxide, spontaneous), spontaneous (no gene).
- Fe2+ + [3Fe-4S] damaged iron-sulfur cluster → [4Fe-4S] iron-sulfur cluster in the cytosol. Iron-sulfur cluster repair, encoded by EcolC_3797.
- 2 H+ + 2 Nitric oxide + 2 [4Fe-4S] iron-sulfur cluster → 2 [3Fe-4S] damaged iron-sulfur cluster + H2O + Nitrous oxide + 2 Fe3+ in the cytosol. Iron-sulfur cluster damage (nitrous oxide, spontaneous), spontaneous (no gene).
- Flavin adenine dinucleotide reduced + 2 Fe3+ → 2 H+ + 2 Fe2+ + Flavin adenine dinucleotide oxidized in the cytosol. Fe(III) reduction, encoded by EcolC_4166.
- Fe2+ + Protoporphyrin → 2 H+ + Protoheme in the cytosol. Ferrochelatase (EC 4.99.1.1), encoded by EcolC_3141.
- IscU scaffold protein + 2 IscS with bound sulfur + Flavin adenine dinucleotide reduced + 2 Fe2+ → 6 H+ + 2 IscS sulfur acceptor protein + Flavin adenine dinucleotide oxidized + IscU with bound [2Fe-2S] cluster in the cytosol. ISC [2Fe-2S] Synthesis, encoded by EcolC_4200 and EcolC_1147 and EcolC_1148.
- 4 H+ + IscU with bound [2Fe-2S] cluster → [2Fe-2S] iron-sulfur cluster + IscU scaffold protein in the cytosol. ISC [2Fe-2S] Transfer, encoded by EcolC_1149 and EcolC_1148.
- 2 SufSE with bound sulfur + SufBCD scaffold complex + H2O + ATP + Flavin adenine dinucleotide reduced + 2 Fe2+ → 7 H+ + Flavin adenine dinucleotide oxidized + SufBCD with bound [2Fe-2S] cluster + Phosphate + ADP + 2 SufSE sulfur acceptor complex in the cytosol. SUF [2Fe-2S] Synthesis, encoded by EcolC_4200 and EcolC_1948 and EcolC_1949 and EcolC_1950 and EcolC_1952 and EcolC_1951.
- H2O + ATP + Flavin adenine dinucleotide reduced + SufBCD with bound [2Fe-2S] cluster + 2 Fe2+ + 2 SufSE with bound sulfur → 7 H+ + SufBCD with two bound [2Fe-2S] clusters + 2 SufSE sulfur acceptor complex + Flavin adenine dinucleotide oxidized + Phosphate + ADP in the cytosol. SUF [2Fe-2S] Synthesis II, encoded by EcolC_4200 and EcolC_1948 and EcolC_1949 and EcolC_1950 and EcolC_1952 and EcolC_1951.
- 2 H+ + SufBCD with two bound [2Fe-2S] clusters + Flavin adenine dinucleotide reduced → SufBCD with bound [4Fe-4S] cluster + Flavin adenine dinucleotide oxidized in the cytosol. SUF [4Fe-4S] Reduction, encoded by EcolC_1948 and EcolC_1949 and EcolC_1950.
- 4 H+ + SufBCD with bound [4Fe-4S] cluster → SufBCD scaffold complex + [4Fe-4S] iron-sulfur cluster in the cytosol. SUF [4Fe-4S] Transfer, encoded by EcolC_1947 and EcolC_1948 and EcolC_1949 and EcolC_1950.
- H+ + 2 S-Adenosyl-L-methionine + [4Fe-4S] iron-sulfur cluster + Nicotinamide adenine dinucleotide + octanoate (protein bound) → Nicotinamide adenine dinucleotide - reduced + 2 L-Methionine + 2 Fe2+ + lipoate (protein bound) + 2 5'-Deoxyadenosine + [2Fe-2S] iron-sulfur cluster in the cytosol. Lipoate synthase, encoded by EcolC_3017.
- H2O + 5'-Deoxyadenosine → Adenine + 5'-deoxyribose in the cytosol. 5'-deoxyadenosine nuclosidase, encoded by EcolC_3500.
- sirohydrochlorin + Fe2+ → 3 H+ + Siroheme in the cytosol. Sirohydrochlorin ferrochelatase (EC 4.99.1.4), encoded by EcolC_0344.
- SufSE with bound sulfur + H2O + [2Fe-1S] desulfurated iron-sulfur cluster + ATP + SufBCD scaffold complex → 5 H+ + SufBCD with bound [2Fe-2S] cluster + Phosphate + SufSE sulfur acceptor complex + ADP in the cytosol. SUF [2Fe-2S] regeneration, encoded by EcolC_1948 and EcolC_1949 and EcolC_1950 and EcolC_1952 and EcolC_1951.
- 4 H+ + SufBCD with bound [2Fe-2S] cluster → [2Fe-2S] iron-sulfur cluster + SufBCD scaffold complex in the cytosol. SUF [2Fe-2S] Transfer, encoded by EcolC_1947 and EcolC_1948 and EcolC_1949 and EcolC_1950.
- L-Cysteine + SufSE sulfur acceptor complex → SufSE with bound sulfur + L-Alanine in the cytosol. SUF Cysteine desulfuration, encoded by EcolC_1952 and EcolC_1951.
- Nicotinamide adenine dinucleotide - reduced + MoaD Protein with bound AMP + IscS with bound sulfur → IscS sulfur acceptor protein + Nicotinamide adenine dinucleotide + AMP + MoaD Protein with thiocarboxylate in the cytosol. MoaD sulfuration (nadh, assumed), encoded by EcolC_1147 and EcolC_2859.
- cyclic pyranopterin monophosphate + 2 MoaD Protein with thiocarboxylate + Cu2+ → 5 H+ + 2 MoaD Protein with carboxylate + molybdopterin in the cytosol. Molybdopterin synthase, encoded by EcolC_2859 and EcolC_2858.
- H+ + ATP + MoaD Protein with carboxylate → Diphosphate + MoaD Protein with bound AMP in the cytosol. Molybdopterin synthase sulfurylase, encoded by EcolC_2818.
- H+ + ATP + molybdopterin → Diphosphate + adenylated molybdopterin in the cytosol. Molybdopterin adenylyltransferase (EC 2.7.7.75), encoded by EcolC_3646.
- molybdenum cofactor + adenylated molybdopterin → AMP + bis-molybdenum cofactor + Cu2+ in the cytosol. Bis-molybdenum cofactor synthase, encoded by EcolC_2817.
- H+ + bis-molybdenum cofactor + GTP → Diphosphate + bis-molybdopterin mono-guanine dinucleotide in the cytosol. Bis-molybdopterin guanine dinucleotide synthase (single GDP), encoded by EcolC_4158 or (EcolC_4158 and EcolC_4159).
- H+ + bis-molybdopterin mono-guanine dinucleotide + GTP → Diphosphate + bis-molybdopterin guanine dinucleotide in the cytosol. Bis-molybdopterin guanine dinucleotide synthase, encoded by EcolC_4158 or (EcolC_4158 and EcolC_4159).
- tungsten binding cofactor + adenylated molybdopterin → AMP + tungsten bispterin cofactor + Cu2+ in the cytosol. Tungsten bispterin cofactor synthase, encoded by EcolC_2817.
- H+ + tungsten bispterin cofactor + GTP → Diphosphate + tungsten bispterin cofactor mono-guanine dinucleotide in the cytosol. Tungsten bispterin guanine dinucleotide synthase (single GDP), encoded by EcolC_4158 or (EcolC_4158 and EcolC_4159).
- H+ + GTP + tungsten bispterin cofactor mono-guanine dinucleotide → Diphosphate + tungsten bispterin cofactor guanine dinucleotide in the cytosol. Tungsten bispterin guanine dinucleotide synthase, encoded by EcolC_4158 or (EcolC_4158 and EcolC_4159).
- 2 H+ + Molybdate + adenylated molybdopterin → molybdenum cofactor + H2O + AMP + Cu2+ in the cytosol. Molybdenum cofactor synthase, encoded by EcolC_2817.
- H+ + molybdenum cofactor + CTP → Diphosphate + molybdopterin cytosine dinucleotide in the cytosol. Molybdopterin cytidine dinucleotide synthase, encoded by EcolC_0831.
- H+ + molybdenum cofactor + GTP → Diphosphate + molybdopterin guanine dinucleotide in the cytosol. Molybdopterin guanine dinucleotide synthase, encoded by EcolC_4158 or (EcolC_4158 and EcolC_4159).
- 2 H+ + tungstate + adenylated molybdopterin → tungsten binding cofactor + H2O + AMP + Cu2+ in the cytosol. Tungsten pterin cofactor synthase, encoded by EcolC_2817.
- 1-deoxy-D-xylulose 5-phosphate + ATP + L-Tyrosine + L-Cysteine → H+ + H2O + CO2 + Diphosphate + 4-Methyl-5-(2-phosphoethyl)-thiazole + AMP + L-Alanine + 4-Hydroxy-benzyl-alcohol in the cytosol. Thiazole phosphate synthesis, encoded by EcolC_1147 and EcolC_4033 and (EcolC_4036 and EcolC_4035) and EcolC_3210 and EcolC_4034.
- ATP + L-Glutamate + L-Cysteine → ADP + gamma-L-Glutamyl-L-cysteine + H+ + Phosphate in the cytosol. Gamma-glutamylcysteine synthetase (EC 6.3.2.2), encoded by EcolC_1019.
- gamma-L-Glutamyl-L-cysteine + ATP + Glycine → Phosphate + ADP + H+ + Reduced glutathione in the cytosol. Glutathione synthetase (EC 6.3.2.3), encoded by EcolC_0767.
- Reduced glutathione + Formaldehyde ⇌ hydroxymethylglutathione in the cytosol. Formaldehyde glutathione ligase (spontaneous) (EC 4.4.1.22), spontaneous (no gene).
- hydroxymethylglutathione + Nicotinamide adenine dinucleotide ⇌ H+ + Nicotinamide adenine dinucleotide - reduced + S-Formylglutathione in the cytosol. Formaldehyde dehydrogenase (EC 1.1.1, 1.1.1.284), encoded by EcolC_3269.
- H2O + S-Formylglutathione → H+ + Formate + Reduced glutathione in the cytosol. S-Formylglutathione hydralase (EC 3.1.2.12), encoded by EcolC_1494 or EcolC_3270.
- Oxidized glutathione + H+ + Nicotinamide adenine dinucleotide phosphate - reduced ⇌ Nicotinamide adenine dinucleotide phosphate + 2 Reduced glutathione in the cytosol. Glutathione oxidoreductase (EC 1.8.1.7), encoded by EcolC_0216.
- L-Glutamate + ATP + tRNA (Glu) → Diphosphate + AMP + L-Glutamyl-tRNA(Glu) in the cytosol. Glutamyl-tRNA synthetase (EC 6.1.1, 6.1.1.17, 6.1.1.24), encoded by EcolC_1272.
- H+ + L-Glutamyl-tRNA(Glu) + Nicotinamide adenine dinucleotide phosphate - reduced → Nicotinamide adenine dinucleotide phosphate + L-Glutamate 1-semialdehyde + tRNA (Glu) in the cytosol. Glutamyl-tRNA reductase (EC 1.2.1.70), encoded by EcolC_2416.
- L-Glutamate 1-semialdehyde ⇌ 5-Amino-4-oxopentanoate in the cytosol. Glutamate-1-semialdehyde aminotransferase (EC 5.4.3.8), encoded by EcolC_3505.
- 2 5-Amino-4-oxopentanoate → H+ + Porphobilinogen + 2 H2O in the cytosol. Porphobilinogen synthase (EC 4.2.1.24), encoded by EcolC_3259.
- 4 Porphobilinogen + H2O → 4 Ammonium + Hydroxymethylbilane in the cytosol. Hydroxymethylbilane synthase (EC 2.5.1.61, 4.3.1.8), encoded by EcolC_4202.
- Hydroxymethylbilane → Uroporphyrinogen III + H2O in the cytosol. Uroporphyrinogen-III synthase (EC 4.2.1.75), encoded by EcolC_4203.
- 2 S-Adenosyl-L-methionine + Uroporphyrinogen III → H+ + 2 S-Adenosyl-L-homocysteine + dihydrosirohydrochlorin in the cytosol. Uroporphyrinogen methyltransferase (EC 2.1.1.107), encoded by EcolC_4204 or EcolC_0344.
- dihydrosirohydrochlorin + Nicotinamide adenine dinucleotide → H+ + Nicotinamide adenine dinucleotide - reduced + sirohydrochlorin in the cytosol. Sirohydrochlorin dehydrogenase (NAD) (EC 1.3.1.76), encoded by EcolC_0344.
- Co2+ + dihydrosirohydrochlorin → 2 H+ + Cobalt-precorrin-2 in the cytosol. Sirohydrochlorin cobaltochelatase (EC 4.99.1.3), encoded by EcolC_0344.
- Uroporphyrinogen III + 4 H+ → Coproporphyrinogen III + 4 CO2 in the cytosol. Uroporphyrinogen decarboxylase (uroporphyrinogen III) (EC 4.1.1.37), encoded by EcolC_4028.
- 2 H+ + Coproporphyrinogen III + O2 → 2 CO2 + 2 H2O + Protoporphyrinogen IX in the cytosol. Coproporphyrinogen oxidase (O2 required) (EC 1.3.3.3), encoded by EcolC_1243.

Subsystem: Cofactor and Prosthetic Group Biosynthesis